KBase model GCF_000230895.2: Citrate cycle (TCA cycle)
Organism: Mycolicibacterium rhodesiae NBB3
11 reactions and 10 genes.
The model file names no subsystems; reactions are grouped by the subsystem or pathway that their identifiers have in BiGG, VMH, KEGG or MetaCyc, so a group may be only a fragment of its pathway.

- NAD + L-Malate ⇌ NADH + Oxaloacetate + H+ in the cytosol. (S)-malate:NAD+ oxidoreductase (EC 1.1.1.299, 1.1.1.37), encoded by MYCRHN_RS18075.
- H2O + Acetyl-CoA + Oxaloacetate → CoA + H+ + Citrate in the cytosol. acetyl-CoA:oxaloacetate C-acetyltransferase (thioester-hydrolysing) (EC 2.3.3.1, 2.3.3.16, 2.3.3.3), encoded by MYCRHN_RS12975 and MYCRHN_RS12955.
- Citrate ⇌ H2O + cis-Aconitate in the cytosol. citrate hydro-lyase (cis-aconitate-forming) (EC 4.2.1.3, 4.2.1.4), encoded by MYCRHN_RS00840 and MYCRHN_RS25805.
- Isocitrate ⇌ H2O + cis-Aconitate in the cytosol. isocitrate hydro-lyase (cis-aconitate-forming) (EC 4.2.1.3), encoded by MYCRHN_RS00840 and MYCRHN_RS25805.
- ATP + CoA + Succinate ⇌ ADP + Phosphate + Succinyl-CoA in the cytosol. Succinate:CoA ligase (ADP-forming) (EC 6.2.1.5), encoded by MYCRHN_RS16130 and MYCRHN_RS16135.
- Succinyl-CoA + Dihydrolipoamide ⇌ CoA + S-Succinyldihydrolipoamide in the cytosol. succinyl-CoA:enzyme N6-(dihydrolipoyl)lysine S-succinyltransferase (EC 2.3.1.61), encoded by MYCRHN_RS18095.
- Lipoamide + 3-Carboxy-1-hydroxypropyl-ThPP ⇌ TPP + S-Succinyldihydrolipoamide in the cytosol. 3-Carboxy-1-hydroxypropyl-ThPP:lipoamde (EC 1.2.4.2), encoded by MYCRHN_RS18095.
- 2-Oxoglutarate + TPP + H+ → CO2 + 3-Carboxy-1-hydroxypropyl-ThPP in the cytosol. 2-Oxoglutarate:Thiamin diphosphate 2-oxidoreductase(decarboxylating (EC 1.2.4.2), encoded by MYCRHN_RS18095.
- L-Malate ⇌ H2O + Fumarate in the cytosol. (S)-malate hydro-lyase (fumarate-forming) (EC 4.2.1.2), encoded by MYCRHN_RS17230.
- NADP + Isocitrate ⇌ NADPH + H+ + Oxalosuccinate in the cytosol. Isocitrate:NADP+ oxidoreductase (decarboxylating) (EC 1.1.1.42), encoded by MYCRHN_RS02535.
- H+ + Oxalosuccinate → CO2 + 2-Oxoglutarate in the cytosol. oxalosuccinate carboxy-lyase (2-oxoglutarate-forming) (EC 1.1.1.42, 4.1.1.-), encoded by MYCRHN_RS02535.